Chlorocyclohexane and chlorobenzene degradation in Mesorhizobium sp. (strain BNC1)
Subsystem of Path2Models BMID000000140288, a genome-scale metabolic model of Mesorhizobium sp. (strain BNC1). It holds 8 reactions and 5 genes.
The model assigns no subsystems; reactions are grouped by the KEGG pathway of their KEGG reaction, so a group may be only a fragment of its pathway. Arrows are two-way because the pipeline did not curate directions.

- H2O + trans-dienelactone <-> H(+) + maleylacetate in the intracellular. 4-carboxymethylenebut-2-en-4-olide lactonohydrolase (EC 3.1.1.45), encoded by Meso_1987. KEGG R06838.
- H2O + 4-carboxylatomethylenebut-2-en-4-olide <-> H(+) + maleylacetate in the intracellular. 4-Carboxymethylenebut-2-en-4-olide lactonohydrolase (EC 3.1.1.45), encoded by Meso_1987. KEGG R03893.
- H(+) + glycolate + Cl(-) <-> chloroacetate + H2O in the intracellular. Chloroacetic acid halidohydrolase (EC 3.8.1.10, 3.8.1.2, 3.8.1.3, 3.8.1.9), encoded by Meso_0764 or Meso_0860 or MetaCyc_GI09_869_MONOMER. KEGG R05287.
- H2O + 2,5-dichloro-trans-dienelactone <-> H(+) + 2,5-dichloro-4-oxohex-2-enedioate(2-) in the intracellular. 4-carboxymethylenebut-2-en-4-olide lactonohydrolase (EC 3.1.1.45), encoded by Meso_1987. KEGG R06835.
- H2O + cis-2-chloro-4-carboxylatomethylenebut-2-en-1,4-olide <-> H(+) + 2-chloromaleylacetate in the intracellular. R05511 (EC 3.1.1.45), encoded by Meso_1987. KEGG R05511.
- H(+) + 5-Chloro-2-hydroxymuconic semialdehyde <-> 4-chlorocatechol + dioxygen in the intracellular. R05406 (EC 1.13.11.2), encoded by Meso_2506. KEGG R05406.
- H2O + protoanemonin <-> H(+) + cis-Acetylacrylate in the intracellular. Protoanemonin lactonohydrolase (EC 3.1.1.45), encoded by Meso_1987. KEGG R05510.
- H2O + 2,3,5-Trichlorodienelactone <-> H(+) + 2,3,5-trichloromaleylacetic acid in the intracellular. 2,3,5-trichlorodienelactone lactonohydrolase (EC 3.1.1.45), encoded by Meso_1987. KEGG R09136.

Genes: Meso_1987, Meso_0764, Meso_0860, MetaCyc_GI09_869_MONOMER, Meso_2506